AGORA2 Escherichia coli IAI39: Nucleotide salvage pathway
Organism: Escherichia coli IAI39
4 reactions and 7 genes.

1. Adenine Phosphoribosyltransferase (ADPT), EC 2.4.2.7, 2.4.2.8
   Adenine + 5-Phospho-alpha-D-ribose 1-diphosphate → AMP + Diphosphate  (cytosol)
   Genes: YP_002406248.1 or ECIAI39_0202

2. Guanine Phosphoribosyltransferase (GUAPRT), EC 2.4.2.22, 2.4.2.7, 2.4.2.8
   Guanine + 5-Phospho-alpha-D-ribose 1-diphosphate → GMP + Diphosphate  (cytosol)
   Genes: ECIAI39_0125 or (YP_002406447.1 or ECIAI39_0413)

3. Hypoxanthine Phosphoribosyltransferase (Hypoxanthine) (HXPRT), EC 2.4.2.8
   Hypoxanthine + 5-Phospho-alpha-D-ribose 1-diphosphate → IMP + Diphosphate  (cytosol)
   Genes: ECIAI39_0125

4. uracil phosphoribosyltransferase (UPPRT), EC 2.4.2.9
   5-Phospho-alpha-D-ribose 1-diphosphate + uracil → Diphosphate + UMP  (cytosol)
   Genes: (YP_002408584.1 or ECIAI39_2639) and unknown gene